Cardiolipin Biosynthesis CL(18:2(9Z,12Z)/22:5(7Z,10Z,13Z,16Z,19Z)/22:5(7Z,10Z,13Z,16Z,19Z)/16:0) (SMP0071938, PW072954)

Organism: Mus musculus
Category: Metabolic

Summary
Cardiolipin (CL) is an important component of the inner mitochondrial membrane where it constitutes about 20% of the total lipid composition. It is essential for the optimal function of numerous enzymes that are involved in mitochondrial energy metabolism (Wikipedia). Cardiolipin biosynthesis occurs mainly in the mitochondria, but there also exists an alternative synthesis route for CDP-diacylglycerol that takes place in the endoplasmic reticulum. This second route may supplement this pathway. All membrane-localized enzymes are coloured dark green in the image. First, dihydroxyacetone phosphate (or glycerone phosphate) from glycolysis is used by the cytosolic enzyme glycerol-3-phosphate dehydrogenase [NAD(+)] to synthesize sn-glycerol 3-phosphate. Second, the mitochondrial outer membrane enzyme glycerol-3-phosphate acyltransferase esterifies an acyl-group to the sn-1 position of sn-glycerol 3-phosphate to form 1-acyl-sn-glycerol 3-phosphate (lysophosphatidic acid or LPA). Third, the enzyme 1-acyl-sn-glycerol-3-phosphate acyltransferase converts LPA into phosphatidic acid (PA or 1,2-diacyl-sn-glycerol 3-phosphate) by esterifying an acyl-group to the sn-2 position of the glycerol backbone. PA is then transferred to the inner mitochondrial membrane to continue cardiolipin synthesis. Fourth, magnesium-dependent phosphatidate cytidylyltransferase catalyzes the conversion of PA into CDP-diacylglycerol. Fifth, CDP-diacylglycerol--glycerol-3-phosphate 3-phosphatidyltransferase synthesizes phosphatidylglycerophosphate (PGP). Sixth, phosphatidylglycerophosphatase and protein-tyrosine phosphatase dephosphorylates PGP to form phosphatidylglycerol (PG). Last, cardiolipin synthase catalyzes the synthesis of cardiolipin by transferring a phosphatidyl group from a second CDP-diacylglycerol to PG. It requires a divalent metal cation cofactor.

Reactions and transport
1. NADH + Dihydroxyacetone phosphate + Hydrogen Ion => NAD + Glycerol 3-phosphate; catalysed by Glycerol-3-phosphate dehydrogenase [NAD(+)], cytoplasmic (Gpd1)
2. Linoleoyl-CoA + Glycerol 3-phosphate => Coenzyme A + LPA(18:2(9Z,12Z)/0:0); catalysed by Glycerol-3-phosphate acyltransferase 1, mitochondrial (Gpam)
3. Clupanodonoyl-CoA + LPA(18:2(9Z,12Z)/0:0) => Coenzyme A + PA(18:2(9Z,12Z)/22:5(7Z,10Z,13Z,16Z,19Z)); catalysed by 1-acyl-sn-glycerol-3-phosphate acyltransferase epsilon (Agpat5)
4. Transport: PA(18:2(9Z,12Z)/22:5(7Z,10Z,13Z,16Z,19Z)) [Mitochondrial Outer Membrane] => PA(18:2(9Z,12Z)/22:5(7Z,10Z,13Z,16Z,19Z)) [Mitochondrial Inner Membrane]
5. PA(18:2(9Z,12Z)/22:5(7Z,10Z,13Z,16Z,19Z)) + Cytidine triphosphate => CDP-DG(18:2(9Z,12Z)/22:5(7Z,10Z,13Z,16Z,19Z)) + Pyrophosphate; catalysed by Phosphatidate cytidylyltransferase 2 (Cds2); EC 2.7.7.41
6. CDP-DG(18:2(9Z,12Z)/22:5(7Z,10Z,13Z,16Z,19Z)) + Glycerol 3-phosphate => Cytidine monophosphate + PGP(18:2(9Z,12Z)/22:5(7Z,10Z,13Z,16Z,19Z)); catalysed by CDP-diacylglycerol--glycerol-3-phosphate 3-phosphatidyltransferase, mitochondrial (Pgs1); EC 2.7.8.5
7. Water + PGP(18:2(9Z,12Z)/22:5(7Z,10Z,13Z,16Z,19Z)) => PG(18:2(9Z,12Z)/22:5(7Z,10Z,13Z,16Z,19Z)) + Phosphate; catalysed by Phosphatidylglycerophosphatase and protein-tyrosine phosphatase 1 (Ptpmt1)
8. PG(18:2(9Z,12Z)/22:5(7Z,10Z,13Z,16Z,19Z)) + CDP-DG(22:5(7Z,10Z,13Z,16Z,19Z)/16:0) => Cytidine monophosphate + CL(18:2(9Z,12Z)/22:5(7Z,10Z,13Z,16Z,19Z)/22:5(7Z,10Z,13Z,16Z,19Z)/16:0); catalysed by Cardiolipin synthase (CMP-forming) (Crls1)

Linked pathways
Glycolysis via Dihydroxyacetone phosphate

Proteins
Glycerol-3-phosphate acyltransferase 1, mitochondrial (Gpam, Q61586); Phosphatidylglycerophosphatase and protein-tyrosine phosphatase 1 (Ptpmt1, Q66GT5); CDP-diacylglycerol--glycerol-3-phosphate 3-phosphatidyltransferase, mitochondrial (Pgs1, Q8BHF7); Phosphatidate cytidylyltransferase 2 (Cds2, Q99L43); 1-acyl-sn-glycerol-3-phosphate acyltransferase epsilon (Agpat5, Q9D1E8); Cardiolipin synthase (CMP-forming) (Crls1, Q80ZM8); Glycerol-3-phosphate dehydrogenase [NAD(+)], cytoplasmic (Gpd1, P13707)

Metabolites
CDP-DG(18:2(9Z,12Z)/22:5(7Z,10Z,13Z,16Z,19Z)); CDP-DG(22:5(7Z,10Z,13Z,16Z,19Z)/16:0); CL(18:2(9Z,12Z)/22:5(7Z,10Z,13Z,16Z,19Z)/22:5(7Z,10Z,13Z,16Z,19Z)/16:0); Clupanodonoyl-CoA; Coenzyme A; Cytidine monophosphate; Cytidine triphosphate; Dihydroxyacetone phosphate; Glycerol 3-phosphate; Hydrogen Ion; LPA(18:2(9Z,12Z)/0:0); Linoleoyl-CoA; NAD; NADH; PA(18:2(9Z,12Z)/22:5(7Z,10Z,13Z,16Z,19Z)); PG(18:2(9Z,12Z)/22:5(7Z,10Z,13Z,16Z,19Z)); PGP(18:2(9Z,12Z)/22:5(7Z,10Z,13Z,16Z,19Z)); Phosphate; Pyrophosphate; Water